# Metabolic pathways - Octadecabacter arcticus (part 1 of 8)
KEGG pathway oar01100
Organism: Octadecabacter arcticus (Prokaryotes > Bacteria > Alphaproteobacteria > Octadecabacter)
Genes are placed on KEGG's reference pathway by orthology. The organism may not use every step.
Class: Pathway map

Fatty acid biosynthesis, elongation (module M00083, complete in this genome)
1) Acetyl-[acyl-carrier protein] + Malonyl-[acyl-carrier protein] <=> Acetoacetyl-[acp]. Acetyl-[acyl-carrier protein] + Malonyl-[acyl-carrier protein] <=> Acetoacetyl-[acp] + CO2 + Acyl-carrier protein (R04355, EC 2.3.1.179, 2.3.1.41). Catalysed by 3-oxoacyl-[acyl-carrier-protein] synthase I: fabB (OA238_c30590); 3-oxoacyl-[acyl-carrier-protein] synthase II: fabF1 (OA238_c10770).
2) Acetoacetyl-[acp] <=> (3R)-3-Hydroxybutanoyl-[acyl-carrier protein]. (3R)-3-Hydroxybutanoyl-[acyl-carrier protein] + NADP+ <=> Acetoacetyl-[acp] + NADPH + H+ (R04533, EC 1.1.1.100). Catalysed by 3-oxoacyl-[acyl-carrier protein] reductase: fabG1 (OA238_c10740), OA238_c28430, OA238_c35090.
3) (3R)-3-Hydroxybutanoyl-[acyl-carrier protein] <=> But-2-enoyl-[acyl-carrier protein]. (3R)-3-Hydroxybutanoyl-[acyl-carrier protein] <=> But-2-enoyl-[acyl-carrier protein] + H2O (R04428, EC 4.2.1.59). Catalysed by 3-hydroxyacyl-[acyl-carrier protein] dehydratase / trans-2-decenoyl-[acyl-carrier protein] isomerase: fabA (OA238_c30560); 3-hydroxyacyl-[acyl-carrier-protein] dehydratase: fabZ (OA238_c21600).
4) But-2-enoyl-[acyl-carrier protein] <=> Butyryl-[acp]. Butyryl-[acp] + NAD+ <=> But-2-enoyl-[acyl-carrier protein] + NADH + H+ (R04429, EC 1.3.1.9). Catalysed by enoyl-[acyl-carrier protein] reductase I: fabI2 (OA238_c22390), fabI1 (OA238_c30600). Alternatively: Butyryl-[acp] + NADP+ <=> But-2-enoyl-[acyl-carrier protein] + NADPH + H+ (R04430, EC 1.3.1.10). Catalysed by enoyl-[acyl-carrier protein] reductase I: fabI2, fabI1.
5) Butyryl-[acp] + Malonyl-[acyl-carrier protein] <=> 3-Oxohexanoyl-[acp]. Butyryl-[acp] + Malonyl-[acyl-carrier protein] <=> 3-Oxohexanoyl-[acp] + CO2 + Acyl-carrier protein (R04952, EC 2.3.1.179, 2.3.1.41). Catalysed by 3-oxoacyl-[acyl-carrier-protein] synthase I: fabB; 3-oxoacyl-[acyl-carrier-protein] synthase II: fabF1.
6) 3-Oxohexanoyl-[acp] <=> (3R)-3-Hydroxyhexanoyl-[acyl-carrier protein]. (3R)-3-Hydroxyhexanoyl-[acyl-carrier protein] + NADP+ <=> 3-Oxohexanoyl-[acp] + NADPH + H+ (R04953, EC 1.1.1.100). Catalysed by 3-oxoacyl-[acyl-carrier protein] reductase: fabG1, OA238_c28430, OA238_c35090.
7) (3R)-3-Hydroxyhexanoyl-[acyl-carrier protein] <=> trans-Hex-2-enoyl-[acp]. (3R)-3-Hydroxyhexanoyl-[acyl-carrier protein] <=> trans-Hex-2-enoyl-[acp] + H2O (R04954, EC 4.2.1.59). Catalysed by 3-hydroxyacyl-[acyl-carrier protein] dehydratase / trans-2-decenoyl-[acyl-carrier protein] isomerase: fabA; 3-hydroxyacyl-[acyl-carrier-protein] dehydratase: fabZ.
8) trans-Hex-2-enoyl-[acp] <=> Hexanoyl-[acp]. Hexanoyl-[acp] + NAD+ <=> trans-Hex-2-enoyl-[acp] + NADH + H+ (R04955, EC 1.3.1.9). Catalysed by enoyl-[acyl-carrier protein] reductase I: fabI2, fabI1. Alternatively: Hexanoyl-[acp] + NADP+ <=> trans-Hex-2-enoyl-[acp] + NADPH + H+ (R04956, EC 1.3.1.10). Catalysed by enoyl-[acyl-carrier protein] reductase I: fabI2, fabI1.
9) Hexanoyl-[acp] + Malonyl-[acyl-carrier protein] <=> 3-Oxooctanoyl-[acp]. Hexanoyl-[acp] + Malonyl-[acyl-carrier protein] <=> 3-Oxooctanoyl-[acp] + CO2 + Acyl-carrier protein (R04957, EC 2.3.1.179, 2.3.1.41). Catalysed by 3-oxoacyl-[acyl-carrier-protein] synthase I: fabB; 3-oxoacyl-[acyl-carrier-protein] synthase II: fabF1.
10) 3-Oxooctanoyl-[acp] <=> (3R)-3-Hydroxyoctanoyl-[acyl-carrier protein]. (3R)-3-Hydroxyoctanoyl-[acyl-carrier protein] + NADP+ <=> 3-Oxooctanoyl-[acp] + NADPH + H+ (R04536, EC 1.1.1.100). Catalysed by 3-oxoacyl-[acyl-carrier protein] reductase: fabG1, OA238_c28430, OA238_c35090.
11) (3R)-3-Hydroxyoctanoyl-[acyl-carrier protein] <=> trans-Oct-2-enoyl-[acp]. (3R)-3-Hydroxyoctanoyl-[acyl-carrier protein] <=> trans-Oct-2-enoyl-[acp] + H2O (R04537, EC 4.2.1.59). Catalysed by 3-hydroxyacyl-[acyl-carrier protein] dehydratase / trans-2-decenoyl-[acyl-carrier protein] isomerase: fabA; 3-hydroxyacyl-[acyl-carrier-protein] dehydratase: fabZ.
12) trans-Oct-2-enoyl-[acp] <=> Octanoyl-[acp]. Octanoyl-[acp] + NAD+ <=> trans-Oct-2-enoyl-[acp] + NADH + H+ (R04958, EC 1.3.1.9). Catalysed by enoyl-[acyl-carrier protein] reductase I: fabI2, fabI1. Alternatively: Octanoyl-[acp] + NADP+ <=> trans-Oct-2-enoyl-[acp] + NADPH + H+ (R04959, EC 1.3.1.10). Catalysed by enoyl-[acyl-carrier protein] reductase I: fabI2, fabI1.
13) Octanoyl-[acp] + Malonyl-[acyl-carrier protein] <=> 3-Oxodecanoyl-[acp]. Octanoyl-[acp] + Malonyl-[acyl-carrier protein] <=> 3-Oxodecanoyl-[acp] + CO2 + Acyl-carrier protein (R04960, EC 2.3.1.179, 2.3.1.41). Catalysed by 3-oxoacyl-[acyl-carrier-protein] synthase I: fabB; 3-oxoacyl-[acyl-carrier-protein] synthase II: fabF1.
14) 3-Oxodecanoyl-[acp] <=> (3R)-3-Hydroxydecanoyl-[acyl-carrier protein]. (3R)-3-Hydroxydecanoyl-[acyl-carrier protein] + NADP+ <=> 3-Oxodecanoyl-[acp] + NADPH (R04534, EC 1.1.1.100). Catalysed by 3-oxoacyl-[acyl-carrier protein] reductase: fabG1, OA238_c28430, OA238_c35090.
15) (3R)-3-Hydroxydecanoyl-[acyl-carrier protein] <=> trans-Dec-2-enoyl-[acp]. (3R)-3-Hydroxydecanoyl-[acyl-carrier protein] <=> trans-Dec-2-enoyl-[acp] + H2O (R04535, EC 4.2.1.59). Catalysed by 3-hydroxyacyl-[acyl-carrier protein] dehydratase / trans-2-decenoyl-[acyl-carrier protein] isomerase: fabA; 3-hydroxyacyl-[acyl-carrier-protein] dehydratase: fabZ.
16) trans-Dec-2-enoyl-[acp] <=> Decanoyl-[acp]. Decanoyl-[acp] + NAD+ <=> trans-Dec-2-enoyl-[acp] + NADH + H+ (R04961, EC 1.3.1.9). Catalysed by enoyl-[acyl-carrier protein] reductase I: fabI2, fabI1. Alternatively: Decanoyl-[acp] + NADP+ <=> trans-Dec-2-enoyl-[acp] + NADPH + H+ (R04962, EC 1.3.1.10). Catalysed by enoyl-[acyl-carrier protein] reductase I: fabI2, fabI1.
17) Decanoyl-[acp] + Malonyl-[acyl-carrier protein] <=> 3-Oxododecanoyl-[acp]. Decanoyl-[acp] + Malonyl-[acyl-carrier protein] <=> 3-Oxododecanoyl-[acp] + CO2 + Acyl-carrier protein (R04963, EC 2.3.1.179, 2.3.1.41). Catalysed by 3-oxoacyl-[acyl-carrier-protein] synthase I: fabB; 3-oxoacyl-[acyl-carrier-protein] synthase II: fabF1.
18) 3-Oxododecanoyl-[acp] <=> (3R)-3-Hydroxydodecanoyl-[acyl-carrier protein]. (3R)-3-Hydroxydodecanoyl-[acyl-carrier protein] + NADP+ <=> 3-Oxododecanoyl-[acp] + NADPH + H+ (R04964, EC 1.1.1.100). Catalysed by 3-oxoacyl-[acyl-carrier protein] reductase: fabG1, OA238_c28430, OA238_c35090.
19) (3R)-3-Hydroxydodecanoyl-[acyl-carrier protein] <=> trans-Dodec-2-enoyl-[acp]. (3R)-3-Hydroxydodecanoyl-[acyl-carrier protein] <=> trans-Dodec-2-enoyl-[acp] + H2O (R04965, EC 4.2.1.59). Catalysed by 3-hydroxyacyl-[acyl-carrier protein] dehydratase / trans-2-decenoyl-[acyl-carrier protein] isomerase: fabA; 3-hydroxyacyl-[acyl-carrier-protein] dehydratase: fabZ.
20) trans-Dodec-2-enoyl-[acp] <=> Dodecanoyl-[acyl-carrier protein]. Dodecanoyl-[acyl-carrier protein] + NAD+ <=> trans-Dodec-2-enoyl-[acp] + NADH + H+ (R04724, EC 1.3.1.9). Catalysed by enoyl-[acyl-carrier protein] reductase I: fabI2, fabI1. Alternatively: Dodecanoyl-[acyl-carrier protein] + NADP+ <=> trans-Dodec-2-enoyl-[acp] + NADPH + H+ (R04725, EC 1.3.1.10). Catalysed by enoyl-[acyl-carrier protein] reductase I: fabI2, fabI1.
21) Dodecanoyl-[acyl-carrier protein] + Malonyl-[acyl-carrier protein] <=> 3-Oxotetradecanoyl-[acp]. Dodecanoyl-[acyl-carrier protein] + Malonyl-[acyl-carrier protein] <=> 3-Oxotetradecanoyl-[acp] + CO2 + Acyl-carrier protein (R04726, EC 2.3.1.179, 2.3.1.41). Catalysed by 3-oxoacyl-[acyl-carrier-protein] synthase I: fabB; 3-oxoacyl-[acyl-carrier-protein] synthase II: fabF1.
22) 3-Oxotetradecanoyl-[acp] <=> (3R)-3-Hydroxytetradecanoyl-[acyl-carrier protein]. (3R)-3-Hydroxytetradecanoyl-[acyl-carrier protein] + NADP+ <=> 3-Oxotetradecanoyl-[acp] + NADPH + H+ (R04566, EC 1.1.1.100). Catalysed by 3-oxoacyl-[acyl-carrier protein] reductase: fabG1, OA238_c28430, OA238_c35090.
23) (3R)-3-Hydroxytetradecanoyl-[acyl-carrier protein] <=> trans-Tetradec-2-enoyl-[acp]. (3R)-3-Hydroxytetradecanoyl-[acyl-carrier protein] <=> trans-Tetradec-2-enoyl-[acp] + H2O (R04568, EC 4.2.1.59). Catalysed by 3-hydroxyacyl-[acyl-carrier protein] dehydratase / trans-2-decenoyl-[acyl-carrier protein] isomerase: fabA; 3-hydroxyacyl-[acyl-carrier-protein] dehydratase: fabZ.
24) trans-Tetradec-2-enoyl-[acp] <=> Tetradecanoyl-[acp]. Tetradecanoyl-[acp] + NAD+ <=> trans-Tetradec-2-enoyl-[acp] + NADH + H+ (R04966, EC 1.3.1.9). Catalysed by enoyl-[acyl-carrier protein] reductase I: fabI2, fabI1. Alternatively: Tetradecanoyl-[acp] + NADP+ <=> trans-Tetradec-2-enoyl-[acp] + NADPH + H+ (R04967, EC 1.3.1.10). Catalysed by enoyl-[acyl-carrier protein] reductase I: fabI2, fabI1.
25) Tetradecanoyl-[acp] + Malonyl-[acyl-carrier protein] <=> 3-Oxohexadecanoyl-[acp]. Tetradecanoyl-[acp] + Malonyl-[acyl-carrier protein] <=> 3-Oxohexadecanoyl-[acp] + CO2 + Acyl-carrier protein (R04968, EC 2.3.1.179, 2.3.1.41). Catalysed by 3-oxoacyl-[acyl-carrier-protein] synthase I: fabB; 3-oxoacyl-[acyl-carrier-protein] synthase II: fabF1.
26) 3-Oxohexadecanoyl-[acp] <=> (3R)-3-Hydroxypalmitoyl-[acyl-carrier protein]. (3R)-3-Hydroxypalmitoyl-[acyl-carrier protein] + NADP+ <=> 3-Oxohexadecanoyl-[acp] + NADPH + H+ (R04543, EC 1.1.1.100). Catalysed by 3-oxoacyl-[acyl-carrier protein] reductase: fabG1, OA238_c28430, OA238_c35090.
27) (3R)-3-Hydroxypalmitoyl-[acyl-carrier protein] <=> trans-Hexadec-2-enoyl-[acp]. (3R)-3-Hydroxypalmitoyl-[acyl-carrier protein] <=> trans-Hexadec-2-enoyl-[acp] + H2O (R04544, EC 4.2.1.59). Catalysed by 3-hydroxyacyl-[acyl-carrier protein] dehydratase / trans-2-decenoyl-[acyl-carrier protein] isomerase: fabA; 3-hydroxyacyl-[acyl-carrier-protein] dehydratase: fabZ.
28) trans-Hexadec-2-enoyl-[acp] <=> Hexadecanoyl-[acp]. Hexadecanoyl-[acp] + NAD+ <=> trans-Hexadec-2-enoyl-[acp] + NADH + H+ (R04969, EC 1.3.1.9). Catalysed by enoyl-[acyl-carrier protein] reductase I: fabI2, fabI1. Alternatively: Hexadecanoyl-[acp] + NADP+ <=> trans-Hexadec-2-enoyl-[acp] + NADPH + H+ (R04970, EC 1.3.1.10). Catalysed by enoyl-[acyl-carrier protein] reductase I: fabI2, fabI1.

Ethylmalonyl pathway (module M00373, complete in this genome)
1) Acetyl-CoA <=> Acetoacetyl-CoA. 2 Acetyl-CoA <=> CoA + Acetoacetyl-CoA (R00238, EC 2.3.1.9). Catalysed by acetyl-CoA C-acetyltransferase: OA238_160p1440, phaA1 (OA238_c00230), fadA (OA238_c33060), phaA2 (OA238_c37860), thlA (OA238_c40960), OA238_c42670.
2) Acetoacetyl-CoA <=> (R)-3-Hydroxybutanoyl-CoA. (R)-3-Hydroxybutanoyl-CoA + NADP+ <=> Acetoacetyl-CoA + NADPH + H+ (R01977, EC 1.1.1.36). Catalysed by acetoacetyl-CoA reductase: phaB (OA238_c37850).
3) (R)-3-Hydroxybutanoyl-CoA <=> Crotonoyl-CoA. (R)-3-Hydroxybutanoyl-CoA <=> Crotonoyl-CoA + H2O (R03027, EC 4.2.1.55). Catalysed by 3-hydroxybutyryl-CoA dehydratase: OA238_c32470.
4) Crotonoyl-CoA <=> (2S)-Ethylmalonyl-CoA. (2S)-Ethylmalonyl-CoA + NADP+ <=> Crotonoyl-CoA + CO2 + NADPH + H+ (R09291, EC 1.3.1.85). Catalysed by crotonyl-CoA carboxylase/reductase: ccr (OA238_c04430).
5) (2S)-Ethylmalonyl-CoA <=> (2R)-Ethylmalonyl-CoA (R09979, EC 5.1.99.1). Catalysed by methylmalonyl-CoA/ethylmalonyl-CoA epimerase: OA238_c33680.
6) (2R)-Ethylmalonyl-CoA <=> (2S)-Methylsuccinyl-CoA (R09292, EC 5.4.99.63). Catalysed by ethylmalonyl-CoA mutase: mutB1 (OA238_c04410).
7) (2S)-Methylsuccinyl-CoA <=> 2-Methylfumaryl-CoA. (2S)-Methylsuccinyl-CoA + Electron-transferring flavoprotein <=> 2-Methylfumaryl-CoA + Reduced electron-transferring flavoprotein (R09293, EC 1.3.8.12). Catalysed by (2S)-methylsuccinyl-CoA dehydrogenase: OA238_c02240.
8) 2-Methylfumaryl-CoA <=> L-erythro-3-Methylmalyl-CoA. L-erythro-3-Methylmalyl-CoA <=> 2-Methylfumaryl-CoA + H2O (R05076, EC 4.2.1.148). Catalysed by 2-methylfumaryl-CoA hydratase: OA238_c04280.
9) L-erythro-3-Methylmalyl-CoA <=> Propanoyl-CoA + Glyoxylate. Propanoyl-CoA + Glyoxylate <=> L-erythro-3-Methylmalyl-CoA (R00934, EC 4.1.3.24). Catalysed by malyl-CoA/(S)-citramalyl-CoA lyase: OA238_c37200.
10) Glyoxylate <=> L-Malyl-CoA. L-Malyl-CoA <=> Acetyl-CoA + Glyoxylate (R00473, EC 4.1.3.24). Catalysed by malyl-CoA/(S)-citramalyl-CoA lyase: OA238_c37200.
11) L-Malyl-CoA <=> (S)-Malate. L-Malyl-CoA + H2O <=> (S)-Malate + CoA (R10612, EC 3.1.2.30). Catalysed by (3S)-malyl-CoA thioesterase: OA238_c04250.
12) From the product of step 9: Propanoyl-CoA <=> (S)-Methylmalonyl-CoA. ATP + Propanoyl-CoA + HCO3- <=> ADP + Orthophosphate + (S)-Methylmalonyl-CoA (R01859, EC 6.4.1.3). Catalysed by propionyl-CoA carboxylase alpha subunit: accC1 (OA238_c05970); propionyl-CoA carboxylase beta subunit: OA238_c05940.
13) (S)-Methylmalonyl-CoA <=> (R)-Methylmalonyl-CoA. (R)-Methylmalonyl-CoA <=> (S)-Methylmalonyl-CoA (R02765, EC 5.1.99.1). Catalysed by methylmalonyl-CoA/ethylmalonyl-CoA epimerase: OA238_c33680.
14) (R)-Methylmalonyl-CoA <=> Succinyl-CoA (R00833, EC 5.4.99.2). Catalysed by methylmalonyl-CoA mutase: mutB2 (OA238_c06000).

Pentose phosphate pathway (Pentose phosphate cycle) (module M00004, complete in this genome)
1) beta-D-Glucose 6-phosphate <=> D-Glucono-1,5-lactone 6-phosphate. beta-D-Glucose 6-phosphate + NADP+ <=> D-Glucono-1,5-lactone 6-phosphate + NADPH + H+ (R02736, EC 1.1.1.363, 1.1.1.49). Catalysed by glucose-6-phosphate 1-dehydrogenase: zwf (OA238_c22050). Alternatively: beta-D-Glucose 6-phosphate + NAD+ <=> D-Glucono-1,5-lactone 6-phosphate + NADH + H+ (R10907, EC 1.1.1.363). Catalysed by glucose-6-phosphate 1-dehydrogenase: zwf.
2) D-Glucono-1,5-lactone 6-phosphate <=> 6-Phospho-D-gluconate. D-Glucono-1,5-lactone 6-phosphate + H2O <=> 6-Phospho-D-gluconate (R02035, EC 3.1.1.31). Catalysed by 6-phosphogluconolactonase: pgl (OA238_c22040).
3) 6-Phospho-D-gluconate <=> D-Ribulose 5-phosphate. 6-Phospho-D-gluconate + NADP+ <=> D-Ribulose 5-phosphate + CO2 + NADPH + H+ (R01528, EC 1.1.1.44). Catalysed by 6-phosphogluconate dehydrogenase: OA238_c33370. Alternatively: 6-Phospho-D-gluconate + NAD+ <=> D-Ribulose 5-phosphate + CO2 + NADH + H+ (R10221, EC 1.1.1.343). Catalysed by 6-phosphogluconate dehydrogenase: OA238_c33370.
4) D-Ribulose 5-phosphate <=> D-Xylulose 5-phosphate (R01529, EC 5.1.3.1). Catalysed by ribulose-phosphate 3-epimerase: cfxE (OA238_c34980).
5) From the product of step 3: D-Ribulose 5-phosphate <=> D-Ribose 5-phosphate. D-Ribose 5-phosphate <=> D-Ribulose 5-phosphate (R01056, EC 5.3.1.6). Catalysed by ribose 5-phosphate isomerase A: rpiA (OA238_c07240).
6) D-Ribose 5-phosphate + D-Xylulose 5-phosphate <=> Sedoheptulose 7-phosphate + D-Glyceraldehyde 3-phosphate. Sedoheptulose 7-phosphate + D-Glyceraldehyde 3-phosphate <=> D-Ribose 5-phosphate + D-Xylulose 5-phosphate (R01641, EC 2.2.1.1). Catalysed by transketolase: tktA (OA238_c11860).
7) Sedoheptulose 7-phosphate + D-Glyceraldehyde 3-phosphate <=> D-Erythrose 4-phosphate + D-Fructose 6-phosphate (R08575, EC 2.2.1.2). Catalysed by transaldolase: OA238_c32130.
8) D-Erythrose 4-phosphate + D-Xylulose 5-phosphate <=> D-Fructose 6-phosphate + D-Glyceraldehyde 3-phosphate. D-Fructose 6-phosphate + D-Glyceraldehyde 3-phosphate <=> D-Erythrose 4-phosphate + D-Xylulose 5-phosphate (R01067, EC 2.2.1.1). Catalysed by transketolase: tktA.
9) D-Fructose 6-phosphate <=> alpha-D-Glucose 6-phosphate. alpha-D-Glucose 6-phosphate <=> D-Fructose 6-phosphate (R13199, EC 5.3.1.9). Catalysed by glucose-6-phosphate isomerase: pgi (OA238_c22030).
10) alpha-D-Glucose 6-phosphate <=> beta-D-Glucose 6-phosphate (R02739, EC 5.3.1.9). Catalysed by glucose-6-phosphate isomerase: pgi.

Citrate cycle (TCA cycle, Krebs cycle) (module M00009, complete in this genome)
1) Acetyl-CoA + Oxaloacetate <=> Citrate. Citrate + CoA <=> Acetyl-CoA + H2O + Oxaloacetate (R00351, EC 2.3.3.1). Catalysed by citrate synthase: gltA (OA238_c12070).
2) Citrate <=> Isocitrate. Citrate <=> cis-Aconitate + H2O (R01325, EC 4.2.1.3). Catalysed by aconitate hydratase: OA238_160p0470, acnA (OA238_c10380). Then: Isocitrate <=> cis-Aconitate + H2O (R01900, EC 4.2.1.3). Catalysed by aconitate hydratase: OA238_160p0470, acnA. Alternatively: Citrate <=> Isocitrate (R01324, EC 4.2.1.3). Catalysed by aconitate hydratase: OA238_160p0470, acnA.
3) Isocitrate <=> 2-Oxoglutarate. Isocitrate + NADP+ <=> Oxalosuccinate + NADPH + H+ (R01899, EC 1.1.1.42). Catalysed by isocitrate dehydrogenase: icd2 (OA238_c13870), icd1 (OA238_c32820). Then: Oxalosuccinate <=> 2-Oxoglutarate + CO2 (R00268, EC 1.1.1.42). Catalysed by isocitrate dehydrogenase: icd2, icd1. Alternatively: Isocitrate + NADP+ <=> 2-Oxoglutarate + CO2 + NADPH + H+ (R00267, EC 1.1.1.42). Catalysed by isocitrate dehydrogenase: icd2, icd1.
4) 2-Oxoglutarate + Enzyme N6-(lipoyl)lysine => [Dihydrolipoyllysine-residue succinyltransferase] S-succinyldihydrolipoyllysine. 2-Oxoglutarate + Thiamin diphosphate <=> 3-Carboxy-1-hydroxypropyl-ThPP + CO2 (R00621, EC 1.2.4.2). Catalysed by 2-oxoglutarate dehydrogenase E1 component: sucA (OA238_c04180). Then: 3-Carboxy-1-hydroxypropyl-ThPP + Enzyme N6-(lipoyl)lysine <=> [Dihydrolipoyllysine-residue succinyltransferase] S-succinyldihydrolipoyllysine + Thiamin diphosphate (R03316, EC 1.2.4.2). Catalysed by 2-oxoglutarate dehydrogenase E1 component: sucA. Alternatively: 2-Oxoglutarate + Enzyme N6-(lipoyl)lysine <=> [Dihydrolipoyllysine-residue succinyltransferase] S-succinyldihydrolipoyllysine + CO2 (R01700, EC 1.2.4.2). Catalysed by 2-oxoglutarate dehydrogenase E1 component: sucA.
5) [Dihydrolipoyllysine-residue succinyltransferase] S-succinyldihydrolipoyllysine => Succinyl-CoA + Enzyme N6-(dihydrolipoyl)lysine. Succinyl-CoA + Enzyme N6-(dihydrolipoyl)lysine <=> CoA + [Dihydrolipoyllysine-residue succinyltransferase] S-succinyldihydrolipoyllysine (R02570, EC 2.3.1.61). Catalysed by 2-oxoglutarate dehydrogenase E2 component (dihydrolipoamide succinyltransferase): sucB (OA238_c04170).
6) Enzyme N6-(dihydrolipoyl)lysine <=> Enzyme N6-(lipoyl)lysine. Enzyme N6-(dihydrolipoyl)lysine + NAD+ <=> Enzyme N6-(lipoyl)lysine + NADH + H+ (R07618, EC 1.8.1.4). Catalysed by dihydrolipoyl dehydrogenase: lpdA1 (OA238_c04150), lpdA2 (OA238_c11670), lpdA4 (OA238_c43210).
7) Succinyl-CoA <=> Succinate. ATP + Succinate + CoA <=> ADP + Orthophosphate + Succinyl-CoA (R00405, EC 6.2.1.5). Catalysed by succinyl-CoA synthetase alpha subunit: sucD (OA238_c04190); succinyl-CoA synthetase beta subunit: sucC (OA238_c04200).
8) Succinate <=> Fumarate. Quinone + Succinate <=> Hydroquinone + Fumarate (R02164, EC 1.3.5.1). Catalysed by succinate dehydrogenase flavoprotein subunit: sdhA (OA238_c04320); succinate dehydrogenase iron-sulfur subunit: sdhB (OA238_160p0460), sdhB (OA238_c04340); succinate dehydrogenase cytochrome b subunit: sdhC (OA238_c04300); succinate dehydrogenase membrane anchor subunit: sdhD (OA238_c04310).
9) Fumarate <=> (S)-Malate. (S)-Malate <=> Fumarate + H2O (R01082, EC 4.2.1.2). Catalysed by fumarate hydratase, class II: fumC (OA238_c12860).
10) (S)-Malate <=> Oxaloacetate. (S)-Malate + NAD+ <=> Oxaloacetate + NADH + H+ (R00342, EC 1.1.1.37). Catalysed by malate dehydrogenase: mdh (OA238_c04210).

Valine/isoleucine biosynthesis, pyruvate => valine / 2-oxobutanoate => isoleucine (module M00019, complete in this genome)
1) Pyruvate <=> (S)-2-Acetolactate. (S)-2-Acetolactate + CO2 <=> 2 Pyruvate (R00226, EC 2.2.1.6). Catalysed by acetolactate synthase I/II/III large subunit: OA238_c01700, ilvI (OA238_c23310); acetolactate synthase I/III small subunit: OA238_c23320.
2) (S)-2-Acetolactate <=> 3-Hydroxy-3-methyl-2-oxobutanoic acid (R05071, EC 1.1.1.86). Catalysed by ketol-acid reductoisomerase: ilvC (OA238_c06440).
3) 3-Hydroxy-3-methyl-2-oxobutanoic acid => (R)-2,3-Dihydroxy-3-methylbutanoate. (R)-2,3-Dihydroxy-3-methylbutanoate + NADP+ <=> 3-Hydroxy-3-methyl-2-oxobutanoic acid + NADPH + H+ (R04440, EC 1.1.1.86). Catalysed by ketol-acid reductoisomerase: ilvC.
  Alternative to steps 2-3: (S)-2-Acetolactate => (R)-2,3-Dihydroxy-3-methylbutanoate. (R)-2,3-Dihydroxy-3-methylbutanoate + NADP+ <=> (S)-2-Acetolactate + NADPH + H+ (R04439, EC 1.1.1.86). Catalysed by ketol-acid reductoisomerase: ilvC.
4) (R)-2,3-Dihydroxy-3-methylbutanoate <=> 3-Methyl-2-oxobutanoic acid. (R)-2,3-Dihydroxy-3-methylbutanoate <=> 3-Methyl-2-oxobutanoic acid + H2O (R04441, EC 4.2.1.9). Catalysed by dihydroxy-acid dehydratase: ilvD4 (OA238_c01290), ilvD (OA238_c13440).
5) 3-Methyl-2-oxobutanoic acid <=> L-Valine. L-Valine + 2-Oxoglutarate <=> 3-Methyl-2-oxobutanoic acid + L-Glutamate (R01214, EC 2.6.1.42). Catalysed by branched-chain amino acid aminotransferase: OA238_c16910, ilvE (OA238_c46930).
6) New starting compound: 2-Oxobutanoate <=> (S)-2-Aceto-2-hydroxybutanoate. Pyruvate + 2-Oxobutanoate <=> (S)-2-Aceto-2-hydroxybutanoate + CO2 (R08648, EC 2.2.1.6). Catalysed by acetolactate synthase I/II/III large subunit: OA238_c01700, ilvI; acetolactate synthase I/III small subunit: OA238_c23320.
7) (S)-2-Aceto-2-hydroxybutanoate <=> (R)-3-Hydroxy-3-methyl-2-oxopentanoate (R05069, EC 1.1.1.86). Catalysed by ketol-acid reductoisomerase: ilvC.
8) (R)-3-Hydroxy-3-methyl-2-oxopentanoate => (R)-2,3-Dihydroxy-3-methylpentanoate. (R)-2,3-Dihydroxy-3-methylpentanoate + NADP+ <=> (R)-3-Hydroxy-3-methyl-2-oxopentanoate + NADPH + H+ (R05068, EC 1.1.1.86). Catalysed by ketol-acid reductoisomerase: ilvC.
9) (R)-2,3-Dihydroxy-3-methylpentanoate <=> (S)-3-Methyl-2-oxopentanoic acid. (R)-2,3-Dihydroxy-3-methylpentanoate <=> (S)-3-Methyl-2-oxopentanoic acid + H2O (R05070, EC 4.2.1.9). Catalysed by dihydroxy-acid dehydratase: ilvD4, ilvD.
10) (S)-3-Methyl-2-oxopentanoic acid <=> L-Isoleucine. L-Isoleucine + 2-Oxoglutarate <=> (S)-3-Methyl-2-oxopentanoic acid + L-Glutamate (R02199, EC 2.6.1.42). Catalysed by branched-chain amino acid aminotransferase: OA238_c16910, ilvE.

De novo purine biosynthesis, PRPP + glutamine => IMP (module M00048, complete in this genome)
1) 5-Phospho-alpha-D-ribose 1-diphosphate + L-Glutamine <=> 5-Phosphoribosylamine. 5-Phosphoribosylamine + Diphosphate + L-Glutamate <=> L-Glutamine + 5-Phospho-alpha-D-ribose 1-diphosphate + H2O (R01072, EC 2.4.2.14). Catalysed by amidophosphoribosyltransferase: purF (OA238_c28310).
2) 5-Phosphoribosylamine <=> 5'-Phosphoribosylglycinamide. ATP + 5-Phosphoribosylamine + Glycine <=> ADP + Orthophosphate + 5'-Phosphoribosylglycinamide (R04144, EC 6.3.4.13). Catalysed by phosphoribosylamine---glycine ligase: purD (OA238_c27250).
3) 5'-Phosphoribosylglycinamide <=> 5'-Phosphoribosyl-N-formylglycinamide. 10-Formyltetrahydrofolate + 5'-Phosphoribosylglycinamide <=> Tetrahydrofolate + 5'-Phosphoribosyl-N-formylglycinamide (R04325, EC 2.1.2.2). Catalysed by phosphoribosylglycinamide formyltransferase 1: OA238_c12670.
4) 5'-Phosphoribosyl-N-formylglycinamide <=> 2-(Formamido)-N1-(5'-phosphoribosyl)acetamidine. ATP + 5'-Phosphoribosyl-N-formylglycinamide + L-Glutamine + H2O <=> ADP + Orthophosphate + 2-(Formamido)-N1-(5'-phosphoribosyl)acetamidine + L-Glutamate (R04463, EC 6.3.5.3). Catalysed by phosphoribosylformylglycinamidine synthase subunit PurS: purS (OA238_c12770); phosphoribosylformylglycinamidine synthase subunit PurQ / glutaminase: purQ (OA238_c12780); phosphoribosylformylglycinamidine synthase subunit PurL: purL (OA238_c11910).
5) 2-(Formamido)-N1-(5'-phosphoribosyl)acetamidine <=> Aminoimidazole ribotide. ATP + 2-(Formamido)-N1-(5'-phosphoribosyl)acetamidine <=> ADP + Orthophosphate + Aminoimidazole ribotide (R04208, EC 6.3.3.1). Catalysed by phosphoribosylformylglycinamidine cyclo-ligase: purM (OA238_c12660).
6) Aminoimidazole ribotide <=> 5-Carboxyamino-1-(5-phospho-D-ribosyl)imidazole. ATP + Aminoimidazole ribotide + HCO3- <=> ADP + Orthophosphate + 5-Carboxyamino-1-(5-phospho-D-ribosyl)imidazole (R07404, EC 6.3.4.18). Catalysed by 5-(carboxyamino)imidazole ribonucleotide synthase: purK (OA238_c32380).
7) 5-Carboxyamino-1-(5-phospho-D-ribosyl)imidazole <=> 1-(5-Phospho-D-ribosyl)-5-amino-4-imidazolecarboxylate (R07405, EC 5.4.99.18). Catalysed by 5-(carboxyamino)imidazole ribonucleotide mutase: purE (OA238_c32370).
8) 1-(5-Phospho-D-ribosyl)-5-amino-4-imidazolecarboxylate <=> 1-(5'-Phosphoribosyl)-5-amino-4-(N-succinocarboxamide)-imidazole. ATP + 1-(5-Phospho-D-ribosyl)-5-amino-4-imidazolecarboxylate + L-Aspartate <=> ADP + Orthophosphate + 1-(5'-Phosphoribosyl)-5-amino-4-(N-succinocarboxamide)-imidazole (R04591, EC 6.3.2.6). Catalysed by phosphoribosylaminoimidazole-succinocarboxamide synthase: purC (OA238_c12760).
9) 1-(5'-Phosphoribosyl)-5-amino-4-(N-succinocarboxamide)-imidazole <=> 1-(5'-Phosphoribosyl)-5-amino-4-imidazolecarboxamide. 1-(5'-Phosphoribosyl)-5-amino-4-(N-succinocarboxamide)-imidazole <=> Fumarate + 1-(5'-Phosphoribosyl)-5-amino-4-imidazolecarboxamide (R04559, EC 4.3.2.2). Catalysed by adenylosuccinate lyase: purB (OA238_c10490).
10) 1-(5'-Phosphoribosyl)-5-amino-4-imidazolecarboxamide <=> 1-(5'-Phosphoribosyl)-5-formamido-4-imidazolecarboxamide. 10-Formyltetrahydrofolate + 1-(5'-Phosphoribosyl)-5-amino-4-imidazolecarboxamide <=> Tetrahydrofolate + 1-(5'-Phosphoribosyl)-5-formamido-4-imidazolecarboxamide (R04560, EC 2.1.2.3). Catalysed by phosphoribosylaminoimidazolecarboxamide formyltransferase / IMP cyclohydrolase: purH (OA238_c40680).
11) 1-(5'-Phosphoribosyl)-5-formamido-4-imidazolecarboxamide <=> IMP. IMP + H2O <=> 1-(5'-Phosphoribosyl)-5-formamido-4-imidazolecarboxamide (R01127, EC 3.5.4.10). Catalysed by phosphoribosylaminoimidazolecarboxamide formyltransferase / IMP cyclohydrolase: purH.

Lysine biosynthesis, succinyl-DAP pathway, aspartate => lysine (module M00016, complete in this genome)
1) L-Aspartate <=> 4-Phospho-L-aspartate. ATP + L-Aspartate <=> ADP + 4-Phospho-L-aspartate (R00480, EC 2.7.2.4). Catalysed by aspartate kinase: lysC (OA238_c31550).
2) 4-Phospho-L-aspartate <=> L-Aspartate 4-semialdehyde. L-Aspartate 4-semialdehyde + Orthophosphate + NADP+ <=> 4-Phospho-L-aspartate + NADPH + H+ (R02291, EC 1.2.1.11). Catalysed by aspartate-semialdehyde dehydrogenase: asd (OA238_c01040).
3) L-Aspartate 4-semialdehyde <=> (2S,4S)-4-Hydroxy-2,3,4,5-tetrahydrodipicolinate. L-Aspartate 4-semialdehyde + Pyruvate <=> (2S,4S)-4-Hydroxy-2,3,4,5-tetrahydrodipicolinate + H2O (R10147, EC 4.3.3.7). Catalysed by 4-hydroxy-tetrahydrodipicolinate synthase: dapA (OA238_c01630).
4) (2S,4S)-4-Hydroxy-2,3,4,5-tetrahydrodipicolinate <=> 2,3,4,5-Tetrahydrodipicolinate. 2,3,4,5-Tetrahydrodipicolinate + NAD+ + H2O <=> (2S,4S)-4-Hydroxy-2,3,4,5-tetrahydrodipicolinate + NADH + H+ (R04198, EC 1.17.1.8). Catalysed by 4-hydroxy-tetrahydrodipicolinate reductase: dapB (OA238_c40730). Alternatively: 2,3,4,5-Tetrahydrodipicolinate + NADP+ + H2O <=> (2S,4S)-4-Hydroxy-2,3,4,5-tetrahydrodipicolinate + NADPH + H+ (R04199, EC 1.17.1.8). Catalysed by 4-hydroxy-tetrahydrodipicolinate reductase: dapB.
5) 2,3,4,5-Tetrahydrodipicolinate <=> N-Succinyl-2-L-amino-6-oxoheptanedioate. Succinyl-CoA + 2,3,4,5-Tetrahydrodipicolinate + H2O <=> CoA + N-Succinyl-2-L-amino-6-oxoheptanedioate (R04365, EC 2.3.1.117). Catalysed by 2,3,4,5-tetrahydropyridine-2,6-dicarboxylate N-succinyltransferase: dapD (OA238_c00520).
6) N-Succinyl-2-L-amino-6-oxoheptanedioate <=> N-Succinyl-LL-2,6-diaminoheptanedioate. N-Succinyl-LL-2,6-diaminoheptanedioate + 2-Oxoglutarate <=> N-Succinyl-2-L-amino-6-oxoheptanedioate + L-Glutamate (R04475, EC 2.6.1.17). Catalysed by acetylornithine/N-succinyldiaminopimelate aminotransferase: OA238_c33410.
7) N-Succinyl-LL-2,6-diaminoheptanedioate <=> LL-2,6-Diaminoheptanedioate. N-Succinyl-LL-2,6-diaminoheptanedioate + H2O <=> Succinate + LL-2,6-Diaminoheptanedioate (R02734, EC 3.5.1.18). Catalysed by succinyl-diaminopimelate desuccinylase: dapE (OA238_c00590), OA238_c31340.
8) LL-2,6-Diaminoheptanedioate <=> meso-2,6-Diaminoheptanedioate (R02735, EC 5.1.1.7). Catalysed by diaminopimelate epimerase: dapF (OA238_c47260).
9) meso-2,6-Diaminoheptanedioate <=> L-Lysine. meso-2,6-Diaminoheptanedioate <=> L-Lysine + CO2 (R00451, EC 4.1.1.20). Catalysed by diaminopimelate decarboxylase: lysA (OA238_c37360).

Cobalamin biosynthesis, cobyrinate a,c-diamide => cobalamin (module M00122, complete in this genome)
1) Cob(II)yrinate a,c diamide <=> Adenosyl cobyrinate a,c diamide. 2 ATP + 2 Cob(II)yrinate a,c diamide + [Reduced NADPH---hemoprotein reductase] <=> 2 Triphosphate + 2 Adenosyl cobyrinate a,c diamide + [Oxidized NADPH---hemoprotein reductase] (R12184, EC 2.5.1.17). Catalysed by cob(I)alamin adenosyltransferase: OA238_c02390; cob(I)alamin adenosyltransferase: cobO (OA238_c01750).
2) Adenosyl cobyrinate a,c diamide <=> Adenosyl cobyrinate hexaamide. Adenosyl cobyrinate a,c diamide + 4 L-Glutamine + 4 ATP + 4 H2O <=> Adenosyl cobyrinate hexaamide + 4 L-Glutamate + 4 Orthophosphate + 4 ADP (R05225, EC 6.3.5.10). Catalysed by adenosylcobyric acid synthase: cobQ (OA238_c09500).
3) Adenosyl cobyrinate hexaamide <=> Adenosyl cobinamide. ATP + Adenosyl cobyrinate hexaamide + (R)-1-Aminopropan-2-ol <=> ADP + Orthophosphate + Adenosyl cobinamide (R07302, EC 6.3.1.10). Catalysed by cobalamin biosynthesis protein CobC: cobC (OA238_c01880); adenosylcobinamide-phosphate synthase: cobD (OA238_c01870).
4) Adenosyl cobinamide <=> Adenosyl cobinamide phosphate. Adenosyl cobinamide + ATP <=> Adenosyl cobinamide phosphate + ADP (R05221, EC 2.7.1.156). Catalysed by adenosylcobinamide kinase / adenosylcobinamide-phosphate guanylyltransferase: cobP (OA238_c04750). Alternatively: Adenosyl cobinamide + GTP <=> Adenosyl cobinamide phosphate + GDP (R06558, EC 2.7.1.156). Catalysed by adenosylcobinamide kinase / adenosylcobinamide-phosphate guanylyltransferase: cobP.
  Alternative to steps 3-4: Adenosyl cobyrinate hexaamide <=> Adenosyl cobinamide phosphate. Adenosyl cobyrinate hexaamide + D-1-Aminopropan-2-ol O-phosphate + ATP <=> Adenosyl cobinamide phosphate + ADP + Orthophosphate (R06529, EC 6.3.1.10). Catalysed by cobalamin biosynthesis protein CobC: cobC; adenosylcobinamide-phosphate synthase: cobD.
5) Adenosyl cobinamide phosphate <=> Adenosine-GDP-cobinamide. Adenosyl cobinamide phosphate + GTP <=> Adenosine-GDP-cobinamide + Diphosphate (R05222, EC 2.7.7.62). Catalysed by adenosylcobinamide kinase / adenosylcobinamide-phosphate guanylyltransferase: cobP.
6) New starting compound: Dimethylbenzimidazole <=> N1-(5-Phospho-alpha-D-ribosyl)-5,6-dimethylbenzimidazole. Nicotinate D-ribonucleotide + Dimethylbenzimidazole <=> Nicotinate + N1-(5-Phospho-alpha-D-ribosyl)-5,6-dimethylbenzimidazole + H+ (R04148, EC 2.4.2.21). Catalysed by nicotinate-nucleotide--dimethylbenzimidazole phosphoribosyltransferase: cobT (OA238_c07390).
7) N1-(5-Phospho-alpha-D-ribosyl)-5,6-dimethylbenzimidazole <=> alpha-Ribazole. N1-(5-Phospho-alpha-D-ribosyl)-5,6-dimethylbenzimidazole + H2O <=> alpha-Ribazole + Orthophosphate (R04594, EC 3.1.3.73). Catalysed by alpha-ribazole phosphatase: OA238_c04740.
